One subsystem of Path2Models BMID000000142679, a genome-scale metabolic model of Desulfomonile tiedjei (strain ATCC 49306 / DSM 6799 / DCB-1): 19 reactions and 63 genes.
The model assigns no subsystems; reactions are grouped by the KEGG pathway of their KEGG reaction, so a group may be only a fragment of its pathway. Arrows are two-way because the pipeline did not curate directions.

reaction | equation | compartment | EC | gene rule | PMID
(S)-3-Hydroxybutanoyl-CoA hydro-lyase | H2O + crotonoyl-CoA(4-) <=> (S)-3-hydroxybutanoyl-CoA(4-) | intracellular | 4.2.1.-, 4.2.1.116, 4.2.1.17, 4.2.1.55 | Desti_3010 or Desti_5016 or Desti_4506 or Desti_5431 | -
(S)-3-Hydroxybutanoyl-CoA:NAD+ oxidoreductase | H(+) + NADH(2-) + acetoacetyl-CoA(4-) <=> (S)-3-hydroxybutanoyl-CoA(4-) + NAD(+) | intracellular | 1.1.1.157, 1.1.1.211, 1.1.1.35 | Desti_2137 or Desti_2158 or Desti_2453 or Desti_4689 or Desti_4506 | -
(S)-3-Hydroxybutanoyl-CoA:NADP+ oxidoreductase | H(+) + acetoacetyl-CoA(4-) + NADPH <=> (S)-3-hydroxybutanoyl-CoA(4-) + NADP(+) | intracellular | 1.1.1.157, 1.1.1.35 | Desti_2158 or Desti_2453 or Desti_4689 or Desti_2137 or Desti_4506 | -
(R)-3-Hydroxybutanoate:NAD+ oxidoreductase | (R)-3-hydroxybutanoate + NAD(+) <=> H(+) + NADH(2-) + acetoacetate | intracellular | 1.1.1.30 | Desti_4651 | -
(S)-3-hydroxy-3-methylglutaryl-CoA acetoacetate-lyase (acetyl-CoA-forming) | acetoacetate + acetyl-CoA(4-) <=> (3S)-3-hydroxy-3-methylglutaryl-CoA(5-) | intracellular | 4.1.3.4 | Desti_3304 | -
Acetoacetate:CoA ligase (AMP-forming) | diphosphate(3-) + acetoacetyl-CoA(4-) + AMP <=> CoA + acetoacetate + ATP | intracellular | 6.2.1.16 | Desti_2897 or Desti_5415 | -
Acetyl-CoA:acetyl-CoA C-acetyltransferase | CoA + acetoacetyl-CoA(4-) <=> 2 acetyl-CoA(4-) | intracellular | 2.3.1.16, 2.3.1.9 | Desti_0807 or Desti_1477 or Desti_1637 or Desti_1764 or Desti_2138 or Desti_2159 or Desti_2250 or Desti_2452 or Desti_3732 or Desti_5039 or Desti_5425 or Desti_5426 or Desti_5428 | -
pyruvate:ferredoxin 2-oxidoreductase (CoA-acetylating) | H(+) + CO(2) + reduced ferredoxin + acetyl-CoA(4-) <=> CoA + oxidized ferredoxin + pyruvate | intracellular | 1.2.7.-, 1.2.7.1 | Desti_2540 or Desti_2541 or Desti_2542 or Desti_2543 or Desti_5623 or Desti_5624 or Desti_5625 or Desti_5626 or Desti_0240 or Desti_0751 or Desti_0752 or Desti_0755 or Desti_0756 or Desti_1340 or Desti_1341 or Desti_1342 or Desti_1343 or Desti_2141 or Desti_2378 | -
pyruvate:pyruvate acetaldehydetransferase (decarboxylating) | H(+) + 2 pyruvate <=> CO(2) + 2-acetyllactate | intracellular | 2.2.1.6, 4.1.3.18 | Desti_0050 or Desti_0051 or Desti_4903 | -
2-Acetolactate carboxy-lyase | H(+) + 2-acetyllactate <=> CO(2) + (R)-acetoin | intracellular | 4.1.1.5 | Desti_4228 | -
Acetyl-CoA:formate C-acetyltransferase | CoA + pyruvate <=> acetyl-CoA(4-) + formate | intracellular | 1.97.1.4, 2.3.1.54 | Desti_2141 or Desti_2378 or Desti_0240 or Desti_0751 or Desti_0752 or Desti_0755 or Desti_0756 or Desti_1340 or Desti_1341 or Desti_1342 or Desti_1343 or Desti_2540 or Desti_2541 or Desti_2542 or Desti_2543 or Desti_5623 or Desti_5624 or Desti_5625 or Desti_5626 | -
(E)-Glutaconate CoA-transferase | H(+) + 2-hydroxyglutarate(2-) + acetyl-CoA(4-) <=> acetate + 2-Hydroxyglutaryl-CoA | intracellular | 2.8.3.12 | Desti_0805 or Desti_0806 or Desti_0825 or Desti_0826 | -
4-aminobutyrate transaminase (pyruvate dependent) | 4-oxobutanoate + L-alanine zwitterion <=> 4-aminobutanoate + pyruvate | intracellular | 2.6.1.-, 2.6.1.96 | Desti_2123 | -
4-aminobutanoate:2-oxoglutarate aminotransferase | 4-oxobutanoate + L-glutamate <=> 4-aminobutanoate + 2-oxoglutarate | intracellular | 2.6.1.19 | Desti_2123 | -
(3R)-3-Hydroxybutanoyl-CoA hydro-lyase | H2O + crotonoyl-CoA(4-) <=> (R)-3-hydroxybutanoyl-CoA(4-) | intracellular | 1.1.1.36, 4.2.1.55 | Desti_5431 | -
R04254 | CoA + poly(3-hydroxybutyrate) <=> (R)-3-hydroxybutanoyl-CoA(4-) | intracellular | 2.3.1.- | Desti_4580 | -
Vinylacetyl-CoA delta3-delta2-isomerase | crotonoyl-CoA(4-) <=> vinylacetyl-CoA(4-) | intracellular | 5.3.3.3 | Desti_1603 or Desti_3036 | -
4-hydroxybutanoyl-CoA hydro-lyase | H2O + vinylacetyl-CoA(4-) <=> 4-hydroxybutyryl-CoA(4-) | intracellular | 4.2.1.120 | Desti_1603 or Desti_3036 | -
Succinate:ubiquinone oxidoreductase | succinate(2-) + Ubiquinone <=> Ubiquinol + fumarate(2-) | intracellular | 1.3.5.1 | Desti_1887 or Desti_1888 or Desti_2611 or Desti_2612 or Desti_3249 or Desti_3491 or Desti_4517 | -

Subsystem: Butanoate metabolism